A KEGG organism pathway
Organism: Thiomicrospira aerophila (Prokaryotes > Bacteria > other Gammaproteobacteria > Thiomicrospira) (part 3 of 5)
Projected from a reference pathway through KEGG orthologs, so not all of it need apply to this organism.

Reaction sequence 39 (genes listed for only part of it):
2. Geranyl diphosphate + Isopentenyl diphosphate <=> trans,trans-Farnesyl diphosphate. Geranyl diphosphate + Isopentenyl diphosphate <=> Diphosphate + trans,trans-Farnesyl diphosphate (R02003, EC 2.5.1.10). Catalysed by farnesyl diphosphate synthase: THIAE_03765.
3. trans,trans-Farnesyl diphosphate + Isopentenyl diphosphate <=> Geranylgeranyl diphosphate. Reaction R02061. No gene is listed for this step.

Reaction sequence 40:
1. L-Glutamate <=> gamma-L-Glutamyl-L-cysteine. ATP + L-Glutamate + L-Cysteine <=> ADP + Orthophosphate + gamma-L-Glutamyl-L-cysteine (R00894, EC 6.3.2.2). Catalysed by glutamate---cysteine ligase: THIAE_08485.
2. gamma-L-Glutamyl-L-cysteine <=> Glutathione. ATP + gamma-L-Glutamyl-L-cysteine + Glycine <=> ADP + Orthophosphate + Glutathione (R00497, EC 6.3.2.3). Catalysed by glutathione synthase: THIAE_01795.

Reaction sequence 41:
1. UDP-glucose <=> UDP-glucuronate. UDP-glucose + H2O + 2 NAD+ <=> UDP-glucuronate + 2 NADH + 2 H+ (R00286, EC 1.1.1.22). Catalysed by UDPglucose 6-dehydrogenase: THIAE_01305, THIAE_02280.
2. UDP-glucuronate <=> UDP-D-galacturonate (R01385, EC 5.1.3.6). Catalysed by UDP-glucuronate 4-epimerase: THIAE_04235, THIAE_04295.

Reaction sequence 42 (genes listed for only part of it):
1. CO2 + D-Ribulose 1,5-bisphosphate <=> 3-Phospho-D-glycerate. D-Ribulose 1,5-bisphosphate + CO2 + H2O <=> 2 3-Phospho-D-glycerate (R00024, EC 4.1.1.39). Catalysed by ribulose-bisphosphate carboxylase large chain: rbcL (THIAE_09965); ribulose-bisphosphate carboxylase small chain: THIAE_09960.
2. 3-Phospho-D-glycerate <=> 3-Phospho-D-glyceroyl phosphate. Reaction R01512 (THIAE_00560), as in step 7 of reaction sequence 5.
3. 3-Phospho-D-glyceroyl phosphate <=> D-Glyceraldehyde 3-phosphate. Reaction R01061 (THIAE_00555), as in step 6 of reaction sequence 5.
4. D-Glyceraldehyde 3-phosphate <=> Glycerone phosphate. Reaction R01015 (THIAE_06380), as in step 5 of reaction sequence 5.
5. D-Glyceraldehyde 3-phosphate + Glycerone phosphate <=> D-Fructose 1,6-bisphosphate. Reaction R01068 (THIAE_00570), as in step 4 of reaction sequence 5.
6. D-Fructose 1,6-bisphosphate <=> D-Fructose 6-phosphate. D-Fructose 1,6-bisphosphate + H2O <=> D-Fructose 6-phosphate + Orthophosphate (R00762, EC 3.1.3.11). Catalysed by fructose-1,6-bisphosphatase I: THIAE_02505.
7. D-Fructose 6-phosphate + D-Glyceraldehyde 3-phosphate <=> D-Erythrose 4-phosphate + D-Xylulose 5-phosphate (R01067, EC 2.2.1.1). Catalysed by transketolase: THIAE_00550.
8. D-Erythrose 4-phosphate + Glycerone phosphate <=> Sedoheptulose 1,7-bisphosphate. Sedoheptulose 1,7-bisphosphate <=> Glycerone phosphate + D-Erythrose 4-phosphate (R01829, EC 4.1.2.13). Catalysed by fructose-bisphosphate aldolase, class II: THIAE_00570.
9. From the product of step 7: D-Erythrose 4-phosphate + D-Fructose 6-phosphate <=> Sedoheptulose 7-phosphate + D-Glyceraldehyde 3-phosphate. Reaction R08575. No gene is listed for this step.
10. From the product of step 8: Sedoheptulose 1,7-bisphosphate <=> Sedoheptulose 7-phosphate. Reaction R01845. No gene is listed for this step.
11. Sedoheptulose 7-phosphate + D-Glyceraldehyde 3-phosphate <=> D-Ribose 5-phosphate + D-Xylulose 5-phosphate (R01641, EC 2.2.1.1). Catalysed by transketolase: THIAE_00550.
12. D-Ribose 5-phosphate <=> D-Ribulose 5-phosphate (R01056, EC 5.3.1.6). Catalysed by ribose 5-phosphate isomerase A: THIAE_07815.
13. From the product of step 11: D-Xylulose 5-phosphate <=> D-Ribulose 5-phosphate. D-Ribulose 5-phosphate <=> D-Xylulose 5-phosphate (R01529, EC 5.1.3.1). Catalysed by ribulose-phosphate 3-epimerase: THIAE_00615.
14. D-Ribulose 5-phosphate <=> D-Ribulose 1,5-bisphosphate. ATP + D-Ribulose 5-phosphate <=> ADP + D-Ribulose 1,5-bisphosphate (R01523, EC 2.7.1.19). Catalysed by phosphoribulokinase: THIAE_10470.

Reaction sequence 43 (genes listed for only part of it):
1. GTP <=> Formamidopyrimidine nucleoside triphosphate. Reaction R00428 (THIAE_01880), as in step 1 of reaction sequence 11.
2. Formamidopyrimidine nucleoside triphosphate <=> 2,5-Diaminopyrimidine nucleoside triphosphate. Reaction R05046 (THIAE_01880), as in step 2 of reaction sequence 11.
3. 2,5-Diaminopyrimidine nucleoside triphosphate <=> 2,5-Diamino-6-(5'-triphosphoryl-3',4'-trihydroxy-2'-oxopentyl)-amino-4-oxopyrimidine. Reaction R05048 (THIAE_01880), as in step 3 of reaction sequence 11.
4. 2,5-Diamino-6-(5'-triphosphoryl-3',4'-trihydroxy-2'-oxopentyl)-amino-4-oxopyrimidine <=> 7,8-Dihydroneopterin 3'-triphosphate. Reaction R04639 (THIAE_01880), as in step 4 of reaction sequence 11.
5. 7,8-Dihydroneopterin 3'-triphosphate <=> Dihydroneopterin phosphate. Reaction R04638. No gene is listed for this step.
6. Dihydroneopterin phosphate <=> 7,8-Dihydroneopterin. Reaction R04621. No gene is listed for this step.
7. 7,8-Dihydroneopterin <=> 6-(Hydroxymethyl)-7,8-dihydropterin. 7,8-Dihydroneopterin <=> Glycolaldehyde + 6-(Hydroxymethyl)-7,8-dihydropterin (R03504, EC 4.1.2.25). Catalysed by 7,8-dihydroneopterin aldolase/epimerase/oxygenase: THIAE_08640.
8. 6-(Hydroxymethyl)-7,8-dihydropterin <=> 6-Hydroxymethyl-7,8-dihydropterin diphosphate. ATP + 6-(Hydroxymethyl)-7,8-dihydropterin <=> AMP + 6-Hydroxymethyl-7,8-dihydropterin diphosphate (R03503, EC 2.7.6.3). Catalysed by 2-amino-4-hydroxy-6-hydroxymethyldihydropteridine diphosphokinase: THIAE_02475.
9. From the product of step 7: 6-(Hydroxymethyl)-7,8-dihydropterin <=> Dihydropteroate. 6-(Hydroxymethyl)-7,8-dihydropterin + 4-Aminobenzoate <=> Dihydropteroate + H2O (R03066, EC 2.5.1.15). Catalysed by dihydropteroate synthase: folP (THIAE_06390).
10. From the product of step 8: 6-Hydroxymethyl-7,8-dihydropterin diphosphate <=> Dihydropteroate. 6-Hydroxymethyl-7,8-dihydropterin diphosphate + 4-Aminobenzoate <=> Diphosphate + Dihydropteroate (R03067, EC 2.5.1.15). Catalysed by dihydropteroate synthase: folP.
11. Dihydropteroate <=> Dihydrofolate. ATP + Dihydropteroate + L-Glutamate <=> ADP + Orthophosphate + Dihydrofolate (R02237, EC 6.3.2.12, 6.3.2.17). Catalysed by dihydrofolate synthase / folylpolyglutamate synthase: THIAE_06425.
12. Dihydrofolate <=> Tetrahydrofolate. Tetrahydrofolate + NAD+ <=> Dihydrofolate + NADH + H+ (R00936, EC 1.5.1.3). Catalysed by dihydrofolate reductase: THIAE_08680; dihydromonapterin reductase / dihydrofolate reductase: THIAE_01670. Alternatively: Tetrahydrofolate + NADP+ <=> Dihydrofolate + NADPH + H+ (R00939, EC 1.5.1.3). Catalysed by dihydrofolate reductase: THIAE_08680; dihydromonapterin reductase / dihydrofolate reductase: THIAE_01670.

Reaction sequence 44 (genes listed for only part of it):
1. Acetyl-CoA + Oxaloacetate <=> Citrate. Reaction R00351 (THIAE_01070), as in step 1 of reaction sequence 13.
2. Citrate <=> Isocitrate. Reaction R01325 (THIAE_05675), as in step 2 of reaction sequence 13. Then: Reaction R01900 (THIAE_05675), as in step 2 of reaction sequence 13. Alternatively: Reaction R01324 (THIAE_05675), as in step 2 of reaction sequence 13.
3. Isocitrate <=> 2-Oxoglutarate. Reaction R01899 (THIAE_00370), as in step 3 of reaction sequence 13. Then: Reaction R00268 (THIAE_00370), as in step 3 of reaction sequence 13. Alternatively: Reaction R00267 (THIAE_00370), as in step 3 of reaction sequence 13.
4. 2-Oxoglutarate + Enzyme N6-(lipoyl)lysine => [Dihydrolipoyllysine-residue succinyltransferase] S-succinyldihydrolipoyllysine. Reaction R00621 then R03316 or R01700. No gene is listed for this step.
5. [Dihydrolipoyllysine-residue succinyltransferase] S-succinyldihydrolipoyllysine => Succinyl-CoA + Enzyme N6-(dihydrolipoyl)lysine. Reaction R02570. No gene is listed for this step.
6. Enzyme N6-(dihydrolipoyl)lysine <=> Enzyme N6-(lipoyl)lysine. Enzyme N6-(dihydrolipoyl)lysine + NAD+ <=> Enzyme N6-(lipoyl)lysine + NADH + H+ (R07618, EC 1.8.1.4). Catalysed by dihydrolipoyl dehydrogenase: THIAE_02515, THIAE_05490.
7. Succinyl-CoA <=> Succinate. ATP + Succinate + CoA <=> ADP + Orthophosphate + Succinyl-CoA (R00405, EC 6.2.1.5). Catalysed by succinyl-CoA synthetase alpha subunit: THIAE_03255; succinyl-CoA synthetase beta subunit: sucC (THIAE_03250).
8. Succinate <=> Fumarate. Quinone + Succinate <=> Hydroquinone + Fumarate (R02164, EC 1.3.5.1). Catalysed by succinate dehydrogenase flavoprotein subunit: sdhA (THIAE_04525); succinate dehydrogenase iron-sulfur subunit: sdhB (THIAE_04520); succinate dehydrogenase cytochrome b subunit: THIAE_04535; succinate dehydrogenase membrane anchor subunit: THIAE_04530.
9. Fumarate <=> (S)-Malate. (S)-Malate <=> Fumarate + H2O (R01082, EC 4.2.1.2). Catalysed by fumarate hydratase, class II: THIAE_03680.
10. (S)-Malate <=> Oxaloacetate. Reaction R00342 or R00361. No gene is listed for this step.

Reaction sequence 45 (genes listed for only part of it):
1. UDP-N-acetyl-alpha-D-glucosamine <=> UDP-3-O-(3-hydroxytetradecanoyl)-N-acetylglucosamine. (3R)-3-Hydroxytetradecanoyl-[acyl-carrier protein] + UDP-N-acetyl-alpha-D-glucosamine <=> Acyl-carrier protein + UDP-3-O-(3-hydroxytetradecanoyl)-N-acetylglucosamine (R04567, EC 2.3.1.129). Catalysed by UDP-N-acetylglucosamine acyltransferase: THIAE_04070.
2. UDP-3-O-(3-hydroxytetradecanoyl)-N-acetylglucosamine <=> UDP-3-O-(3-hydroxytetradecanoyl)-D-glucosamine. UDP-3-O-(3-hydroxytetradecanoyl)-N-acetylglucosamine + H2O <=> UDP-3-O-(3-hydroxytetradecanoyl)-D-glucosamine + Acetate (R04587, EC 3.5.1.108). Catalysed by UDP-3-O-[3-hydroxymyristoyl] N-acetylglucosamine deacetylase: lpxC (THIAE_01200).
3. UDP-3-O-(3-hydroxytetradecanoyl)-D-glucosamine <=> UDP-2,3-bis(3-hydroxytetradecanoyl)glucosamine. UDP-3-O-(3-hydroxytetradecanoyl)-D-glucosamine + (3R)-3-Hydroxytetradecanoyl-[acyl-carrier protein] <=> UDP-2,3-bis(3-hydroxytetradecanoyl)glucosamine + Acyl-carrier protein (R04550, EC 2.3.1.191). Catalysed by UDP-3-O-[3-hydroxymyristoyl] glucosamine N-acyltransferase: THIAE_04060.
4. UDP-2,3-bis(3-hydroxytetradecanoyl)glucosamine <=> Lipid X. UDP-2,3-bis(3-hydroxytetradecanoyl)glucosamine + H2O <=> UMP + Lipid X (R04549, EC 3.6.1.54). Catalysed by UDP-2,3-diacylglucosamine hydrolase: THIAE_05600.
5. UDP-2,3-bis(3-hydroxytetradecanoyl)glucosamine + Lipid X <=> Lipid A disaccharide. UDP-2,3-bis(3-hydroxytetradecanoyl)glucosamine + Lipid X <=> UDP + Lipid A disaccharide (R04606, EC 2.4.1.182). Catalysed by lipid-A-disaccharide synthase: THIAE_04075.
6. Lipid A disaccharide <=> 2,3,2'3'-Tetrakis(3-hydroxytetradecanoyl)-D-glucosaminyl-1,6-beta-D-glucosamine 1,4'-bisphosphate. ATP + Lipid A disaccharide <=> ADP + 2,3,2'3'-Tetrakis(3-hydroxytetradecanoyl)-D-glucosaminyl-1,6-beta-D-glucosamine 1,4'-bisphosphate (R04657, EC 2.7.1.130). Catalysed by tetraacyldisaccharide 4'-kinase: THIAE_03440.
7. 2,3,2'3'-Tetrakis(3-hydroxytetradecanoyl)-D-glucosaminyl-1,6-beta-D-glucosamine 1,4'-bisphosphate <=> 3-Deoxy-D-manno-octulosonyl-lipid IV(A). 2,3,2'3'-Tetrakis(3-hydroxytetradecanoyl)-D-glucosaminyl-1,6-beta-D-glucosamine 1,4'-bisphosphate + CMP-3-deoxy-D-manno-octulosonate <=> 3-Deoxy-D-manno-octulosonyl-lipid IV(A) + CMP (R04658, EC 2.4.99.12). Catalysed by 3-deoxy-D-manno-octulosonic-acid transferase: THIAE_00465, THIAE_08385.
8. 3-Deoxy-D-manno-octulosonyl-lipid IV(A) <=> KDO2-lipid IVA. 3-Deoxy-D-manno-octulosonyl-lipid IV(A) + CMP-3-deoxy-D-manno-octulosonate <=> KDO2-lipid IVA + CMP (R05074, EC 2.4.99.13). Catalysed by 3-deoxy-D-manno-octulosonic-acid transferase: THIAE_00465, THIAE_08385.
9. KDO2-lipid IVA <=> Lauroyl-KDO2-lipid IV(A). Dodecanoyl-[acyl-carrier protein] + KDO2-lipid IVA <=> Lauroyl-KDO2-lipid IV(A) + Acyl-carrier protein (R05146, EC 2.3.1.241). Catalysed by Kdo2-lipid IVA lauroyltransferase/acyltransferase: THIAE_04125, THIAE_10100.
10. Lauroyl-KDO2-lipid IV(A) <=> KDO2-lipid A. Reaction R05075. No gene is listed for this step.

Reaction sequence 46 (genes listed for only part of it):
1. L-Aspartate <=> 4-Phospho-L-aspartate. Reaction R00480 (THIAE_07420), as in step 1 of reaction sequence 6.
2. 4-Phospho-L-aspartate <=> L-Aspartate 4-semialdehyde. Reaction R02291 (THIAE_06455), as in step 2 of reaction sequence 6.
3. L-Aspartate 4-semialdehyde <=> L-Homoserine. Reaction R01773 (THIAE_05390), as in step 3 of reaction sequence 16. Alternatively: Reaction R01775 (THIAE_05390), as in step 3 of reaction sequence 16.
4. L-Homoserine <=> O-Succinyl-L-homoserine. Succinyl-CoA + L-Homoserine <=> CoA + O-Succinyl-L-homoserine (R01777, EC 2.3.1.46). Catalysed by homoserine O-acetyltransferase/O-succinyltransferase: metX (THIAE_01850).
5. O-Succinyl-L-homoserine <=> L-Cystathionine. Reaction R03260. No gene is listed for this step.
6. From the product of step 3: L-Homoserine <=> O-Phospho-L-homoserine. Reaction R01771 (THIAE_00360), as in step 4 of reaction sequence 16.
7. O-Phospho-L-homoserine <=> L-Cystathionine. Reaction R13363. No gene is listed for this step.
8. L-Cystathionine <=> L-Homocysteine. L-Cystathionine + H2O <=> L-Homocysteine + Ammonia + Pyruvate (R01286, EC 4.4.1.13). Catalysed by cysteine-S-conjugate beta-lyase: THIAE_00180.
9. L-Homocysteine <=> L-Methionine. 5-Methyltetrahydrofolate + L-Homocysteine <=> Tetrahydrofolate + L-Methionine (R00946, EC 2.1.1.13). Catalysed by 5-methyltetrahydrofolate--homocysteine methyltransferase: metH (THIAE_00295). Alternatively: 5-Methyltetrahydropteroyltri-L-glutamate + L-Homocysteine <=> Tetrahydropteroyltri-L-glutamate + L-Methionine (R04405, EC 2.1.1.14). Catalysed by 5-methyltetrahydropteroyltriglutamate--homocysteine methyltransferase: THIAE_08175.

Reaction sequence 47 (genes listed for only part of it):
1. GTP <=> 2,5-Diamino-6-(5-phospho-D-ribosylamino)pyrimidin-4(3H)-one. GTP + 4 H2O <=> Formate + 2,5-Diamino-6-(5-phospho-D-ribosylamino)pyrimidin-4(3H)-one + 2 Orthophosphate (R00425, EC 3.5.4.25). Catalysed by 3,4-dihydroxy 2-butanone 4-phosphate synthase / GTP cyclohydrolase II: THIAE_03725.
2. 2,5-Diamino-6-(5-phospho-D-ribosylamino)pyrimidin-4(3H)-one <=> 5-Amino-6-(5'-phosphoribosylamino)uracil. 2,5-Diamino-6-(5-phospho-D-ribosylamino)pyrimidin-4(3H)-one + H2O <=> 5-Amino-6-(5'-phosphoribosylamino)uracil + Ammonia (R03459, EC 3.5.4.26). Catalysed by diaminohydroxyphosphoribosylaminopyrimidine deaminase / 5-amino-6-(5-phosphoribosylamino)uracil reductase: THIAE_03715.
3. 5-Amino-6-(5'-phosphoribosylamino)uracil <=> 5-Amino-6-(5'-phospho-D-ribitylamino)uracil. 5-Amino-6-(5'-phospho-D-ribitylamino)uracil + NADP+ <=> 5-Amino-6-(5'-phosphoribosylamino)uracil + NADPH + H+ (R03458, EC 1.1.1.193). Catalysed by diaminohydroxyphosphoribosylaminopyrimidine deaminase / 5-amino-6-(5-phosphoribosylamino)uracil reductase: THIAE_03715.
4. 5-Amino-6-(5'-phospho-D-ribitylamino)uracil <=> 5-Amino-6-(1-D-ribitylamino)uracil. Reaction R07280. No gene is listed for this step.
5. New starting compound: D-Ribulose 5-phosphate <=> L-3,4-Dihydroxybutan-2-one 4-phosphate. D-Ribulose 5-phosphate <=> L-3,4-Dihydroxybutan-2-one 4-phosphate + Formate (R07281, EC 4.1.99.12). Catalysed by 3,4-dihydroxy 2-butanone 4-phosphate synthase / GTP cyclohydrolase II: THIAE_03725.
6. 5-Amino-6-(1-D-ribitylamino)uracil + L-3,4-Dihydroxybutan-2-one 4-phosphate <=> 6,7-Dimethyl-8-(D-ribityl)lumazine. 5-Amino-6-(1-D-ribitylamino)uracil + L-3,4-Dihydroxybutan-2-one 4-phosphate <=> 6,7-Dimethyl-8-(D-ribityl)lumazine + 2 H2O + Orthophosphate (R04457, EC 2.5.1.78). Catalysed by 6,7-dimethyl-8-ribityllumazine synthase: ribH (THIAE_03730).
7. 6,7-Dimethyl-8-(D-ribityl)lumazine <=> Riboflavin. 2 6,7-Dimethyl-8-(D-ribityl)lumazine <=> Riboflavin + 5-Amino-6-(1-D-ribitylamino)uracil (R00066, EC 2.5.1.9). Catalysed by riboflavin synthase: THIAE_03720.
8. Riboflavin <=> FMN. ATP + Riboflavin <=> ADP + FMN (R00549, EC 2.7.1.26). Catalysed by riboflavin kinase / FMN adenylyltransferase: THIAE_02990.
9. FMN <=> FAD. ATP + FMN <=> Diphosphate + FAD (R00161, EC 2.7.7.2). Catalysed by riboflavin kinase / FMN adenylyltransferase: THIAE_02990.

Reaction sequence 48 (genes listed for only part of it):
1. Acetyl-CoA <=> Pyruvate. Reaction R01196 or R10866. No gene is listed for this step.
2. Pyruvate <=> Phosphoenolpyruvate. ATP + Pyruvate + H2O <=> AMP + Phosphoenolpyruvate + Orthophosphate (R00199, EC 2.7.9.2). Catalysed by pyruvate, water dikinase: THIAE_02190.
3. Phosphoenolpyruvate <=> Oxaloacetate. Orthophosphate + Oxaloacetate <=> H2O + Phosphoenolpyruvate + CO2 (R00345, EC 4.1.1.31). Catalysed by phosphoenolpyruvate carboxylase: THIAE_02495.
4. Oxaloacetate <=> (S)-Malate. Reaction R00342. No gene is listed for this step.
5. (S)-Malate <=> Fumarate. Reaction R01082 (THIAE_03680), as in step 9 of reaction sequence 44.
6. Fumarate <=> Succinate. Reaction R02164 (sdhA, sdhB, THIAE_04535, THIAE_04530), as in step 8 of reaction sequence 44.
7. Succinate <=> Succinyl-CoA. Reaction R00405 (THIAE_03255, sucC), as in step 7 of reaction sequence 44.
8. Succinyl-CoA <=> 2-Oxoglutarate. Reaction R01197. No gene is listed for this step.
9. 2-Oxoglutarate <=> Isocitrate. Reaction R00267 (THIAE_00370), as in step 3 of reaction sequence 13.
10. Isocitrate <=> cis-Aconitate. Reaction R01900 (THIAE_05675), as in step 2 of reaction sequence 13.
11. cis-Aconitate <=> Citrate. Reaction R01325 (THIAE_05675), as in step 2 of reaction sequence 13.
12. Citrate <=> (3S)-Citryl-CoA. Reaction R01322. No gene is listed for this step.
13. (3S)-Citryl-CoA <=> Oxaloacetate + Acetyl-CoA. Reaction R00354. No gene is listed for this step.

Reaction sequence 49 (genes listed for only part of it):
1. Chorismate <=> 4-Hydroxybenzoate. 4-Hydroxybenzoate + Pyruvate <=> Chorismate (R01302, EC 4.1.3.40). Catalysed by chorismate lyase: THIAE_00305.
2. 4-Hydroxybenzoate + all-trans-Polyprenyl diphosphate <=> 4-Hydroxy-3-polyprenylbenzoate. all-trans-Polyprenyl diphosphate + 4-Hydroxybenzoate <=> 4-Hydroxy-3-polyprenylbenzoate + Diphosphate (R05000, EC 2.5.1.39). Catalysed by 4-hydroxybenzoate polyprenyltransferase: ubiA (THIAE_10190).
3. 4-Hydroxy-3-polyprenylbenzoate <=> 2-Polyprenylphenol. Reaction R04985. No gene is listed for this step.
4. 2-Polyprenylphenol <=> 2-Polyprenyl-6-hydroxyphenol. 2-Polyprenylphenol + NADPH + H+ + Oxygen <=> 2-Polyprenyl-6-hydroxyphenol + NADP+ + H2O (R08768, EC 1.14.13.240). Catalysed by 2-polyprenylphenol 6-hydroxylase: THIAE_03105.
5. 2-Polyprenyl-6-hydroxyphenol <=> 2-Polyprenyl-6-methoxyphenol. 2-Polyprenyl-6-hydroxyphenol + S-Adenosyl-L-methionine <=> 2-Polyprenyl-6-methoxyphenol + S-Adenosyl-L-homocysteine (R08769, EC 2.1.1.222). Catalysed by 2-polyprenyl-6-hydroxyphenyl methylase / 3-demethylubiquinone-9 3-methyltransferase: THIAE_04860.
6. 2-Polyprenyl-6-methoxyphenol <=> 2-Methoxy-6-all-trans-polyprenyl-1,4-benzoquinol. 2-Polyprenyl-6-methoxyphenol + Oxygen <=> 2-Methoxy-6-all-trans-polyprenyl-1,4-benzoquinol + H2O (R12658, EC 1.14.13.-). Catalysed by 2-octaprenyl-6-methoxyphenol hydroxylase: THIAE_03100.
7. 2-Methoxy-6-all-trans-polyprenyl-1,4-benzoquinol <=> 5-Methoxy-2-methyl-3-(all-trans-polyprenyl)benzene-1,4-diol. S-Adenosyl-L-methionine + 2-Methoxy-6-all-trans-polyprenyl-1,4-benzoquinol <=> S-Adenosyl-L-homocysteine + 5-Methoxy-2-methyl-3-(all-trans-polyprenyl)benzene-1,4-diol (R09737, EC 2.1.1.201). Catalysed by demethylmenaquinone methyltransferase / 2-methoxy-6-polyprenyl-1,4-benzoquinol methylase: ubiE (THIAE_01990).
8. 5-Methoxy-2-methyl-3-(all-trans-polyprenyl)benzene-1,4-diol <=> 3-Demethylubiquinol. Reaction R12067. No gene is listed for this step.
9. 3-Demethylubiquinol <=> Ubiquinol. S-Adenosyl-L-methionine + 3-Demethylubiquinol <=> S-Adenosyl-L-homocysteine + Ubiquinol (R12657, EC 2.1.1.64). Catalysed by 2-polyprenyl-6-hydroxyphenyl methylase / 3-demethylubiquinone-9 3-methyltransferase: THIAE_04860.

Reaction sequence 50:
1. L-Glutamine <=> Carbamoyl phosphate. 2 ATP + L-Glutamine + HCO3- + H2O <=> 2 ADP + Orthophosphate + L-Glutamate + Carbamoyl phosphate (R00575, EC 6.3.5.5). Catalysed by carbamoyl-phosphate synthase large subunit: carB (THIAE_03645), THIAE_07330; carbamoyl-phosphate synthase small subunit: THIAE_03640.
2. Carbamoyl phosphate <=> N-Carbamoyl-L-aspartate. Carbamoyl phosphate + L-Aspartate <=> Orthophosphate + N-Carbamoyl-L-aspartate (R01397, EC 2.1.3.2). Catalysed by aspartate carbamoyltransferase catalytic subunit: pyrB (THIAE_01770).
3. N-Carbamoyl-L-aspartate <=> (S)-Dihydroorotate. (S)-Dihydroorotate + H2O <=> N-Carbamoyl-L-aspartate (R01993, EC 3.5.2.3). Catalysed by dihydroorotase: THIAE_01695, THIAE_01765, THIAE_02840.
4. (S)-Dihydroorotate <=> Orotate. (S)-Dihydroorotate + NAD+ <=> Orotate + H+ + NADH (R01869, EC 1.3.1.14). Catalysed by dihydroorotate dehydrogenase (NAD+) catalytic subunit: THIAE_01490.
5. Orotate + 5-Phospho-alpha-D-ribose 1-diphosphate <=> Orotidine 5'-phosphate. Orotidine 5'-phosphate + Diphosphate <=> Orotate + 5-Phospho-alpha-D-ribose 1-diphosphate (R01870, EC 2.4.2.10). Catalysed by orotate phosphoribosyltransferase: pyrE (THIAE_01615).
6. Orotidine 5'-phosphate <=> UMP. Orotidine 5'-phosphate <=> UMP + CO2 (R00965, EC 4.1.1.23). Catalysed by orotidine-5'-phosphate decarboxylase: THIAE_04915.

Reaction sequence 51 (genes listed for only part of it):
1. D-Erythrose 4-phosphate <=> 4-Phospho-D-erythronate. Reaction R01825. No gene is listed for this step.
2. 4-Phospho-D-erythronate <=> 2-Oxo-3-hydroxy-4-phosphobutanoate. 4-Phospho-D-erythronate + NAD+ <=> 2-Oxo-3-hydroxy-4-phosphobutanoate + NADH + H+ (R04210, EC 1.1.1.290). Catalysed by erythronate-4-phosphate dehydrogenase: THIAE_09005.
3. 2-Oxo-3-hydroxy-4-phosphobutanoate <=> O-Phospho-4-hydroxy-L-threonine. O-Phospho-4-hydroxy-L-threonine + 2-Oxoglutarate <=> 2-Oxo-3-hydroxy-4-phosphobutanoate + L-Glutamate (R05085, EC 2.6.1.52). Catalysed by phosphoserine aminotransferase: THIAE_04870.
4. O-Phospho-4-hydroxy-L-threonine <=> 2-Amino-3-oxo-4-phosphonooxybutyrate. O-Phospho-4-hydroxy-L-threonine + NAD+ <=> 2-Amino-3-oxo-4-phosphonooxybutyrate + NADH + H+ (R05681, EC 1.1.1.262). Catalysed by 4-hydroxythreonine-4-phosphate dehydrogenase: pdxA (THIAE_02330).
5. 2-Amino-3-oxo-4-phosphonooxybutyrate <=> 3-Amino-2-oxopropyl phosphate. 2-Amino-3-oxo-4-phosphonooxybutyrate <=> 3-Amino-2-oxopropyl phosphate + CO2 (R07406, EC 1.1.1.262). Catalysed by 4-hydroxythreonine-4-phosphate dehydrogenase: pdxA.
6. 3-Amino-2-oxopropyl phosphate <=> Pyridoxine phosphate. 3-Amino-2-oxopropyl phosphate + 1-Deoxy-D-xylulose 5-phosphate <=> Pyridoxine phosphate + Orthophosphate + 2 H2O (R05838, EC 2.6.99.2). Catalysed by pyridoxine 5-phosphate synthase: THIAE_04500.
7. Pyridoxine phosphate <=> Pyridoxal phosphate. Pyridoxine phosphate + Oxygen <=> Hydrogen peroxide + Pyridoxal phosphate (R00278, EC 1.4.3.5). Catalysed by pyridoxamine 5'-phosphate oxidase: THIAE_02965.

Reaction sequence 52 (genes listed for only part of it):
1. Sulfur-carrier protein <=> Adenylyl-[sulfur-carrier protein]. Reaction R07459. No gene is listed for this step.
2. Adenylyl-[sulfur-carrier protein] <=> Thiocarboxy-[sulfur-carrier protein]. Reaction R07461. No gene is listed for this step.
3. New starting compound: Glycine <=> Iminoglycine. Glycine + Oxygen <=> Iminoglycine + Hydrogen peroxide (R07463, EC 1.4.3.19). Catalysed by glycine oxidase: THIAE_10155.
4. 1-Deoxy-D-xylulose 5-phosphate + Iminoglycine + Thiocarboxy-[sulfur-carrier protein] <=> 2-[(2R,5Z)-2-Carboxy-4-methylthiazol-5(2H)-ylidene]ethyl phosphate. 1-Deoxy-D-xylulose 5-phosphate + Iminoglycine + Thiocarboxy-[sulfur-carrier protein] <=> 2-[(2R,5Z)-2-Carboxy-4-methylthiazol-5(2H)-ylidene]ethyl phosphate + Sulfur-carrier protein + 2 H2O (R10247, EC 2.8.1.10). Catalysed by thiazole synthase: THIAE_10165.
5. 2-[(2R,5Z)-2-Carboxy-4-methylthiazol-5(2H)-ylidene]ethyl phosphate <=> 2-(2-Carboxy-4-methylthiazol-5-yl)ethyl phosphate. Reaction R09977. No gene is listed for this step.
6. New starting compound: Aminoimidazole ribotide <=> 4-Amino-2-methyl-5-(phosphooxymethyl)pyrimidine. Aminoimidazole ribotide + S-Adenosyl-L-methionine <=> 4-Amino-2-methyl-5-(phosphooxymethyl)pyrimidine + 5'-Deoxyadenosine + L-Methionine + Formate + CO (R03472, EC 4.1.99.17). Catalysed by phosphomethylpyrimidine synthase: THIAE_10150.
7. 4-Amino-2-methyl-5-(phosphooxymethyl)pyrimidine <=> 4-Amino-5-hydroxymethyl-2-methylpyrimidine diphosphate. ATP + 4-Amino-2-methyl-5-(phosphooxymethyl)pyrimidine <=> ADP + 4-Amino-5-hydroxymethyl-2-methylpyrimidine diphosphate (R04509, EC 2.7.4.7). Catalysed by hydroxymethylpyrimidine/phosphomethylpyrimidine kinase: THIAE_02110.
8. 4-Amino-5-hydroxymethyl-2-methylpyrimidine diphosphate + 2-(2-Carboxy-4-methylthiazol-5-yl)ethyl phosphate <=> Thiamin monophosphate. 4-Amino-5-hydroxymethyl-2-methylpyrimidine diphosphate + 2-(2-Carboxy-4-methylthiazol-5-yl)ethyl phosphate <=> Thiamin monophosphate + Diphosphate + CO2 (R10712, EC 2.5.1.3). Catalysed by thiamine-phosphate pyrophosphorylase: THIAE_02115.
9. Thiamin monophosphate <=> Thiamin diphosphate. ATP + Thiamin monophosphate <=> ADP + Thiamin diphosphate (R00617, EC 2.7.4.16). Catalysed by thiamine-monophosphate kinase: THIAE_03740.

Reaction sequence 53 (genes listed for only part of it):
1. Acetyl-CoA <=> Acetoacetyl-CoA. Reaction R00238. No gene is listed for this step.
2. Acetoacetyl-CoA + Acetyl-CoA <=> (S)-3-Hydroxy-3-methylglutaryl-CoA. (S)-3-Hydroxy-3-methylglutaryl-CoA + CoA <=> Acetyl-CoA + H2O + Acetoacetyl-CoA (R01978, EC 2.3.3.10). Catalysed by hydroxymethylglutaryl-CoA synthase: THIAE_09040.
3. (S)-3-Hydroxy-3-methylglutaryl-CoA <=> (R)-Mevalonate. (R)-Mevalonate + CoA + 2 NADP+ <=> (S)-3-Hydroxy-3-methylglutaryl-CoA + 2 NADPH + 2 H+ (R02082, EC 1.1.1.34). Catalysed by hydroxymethylglutaryl-CoA reductase (NADPH): THIAE_09030.
4. (R)-Mevalonate <=> (R)-5-Phosphomevalonate. ATP + (R)-Mevalonate <=> ADP + (R)-5-Phosphomevalonate (R02245, EC 2.7.1.36). Catalysed by mevalonate kinase: THIAE_09045, THIAE_09050.
5. (R)-5-Phosphomevalonate <=> (R)-5-Diphosphomevalonate. Reaction R03245. No gene is listed for this step.
6. (R)-5-Diphosphomevalonate <=> Isopentenyl diphosphate. ATP + (R)-5-Diphosphomevalonate <=> ADP + Orthophosphate + Isopentenyl diphosphate + CO2 (R01121, EC 4.1.1.33). Catalysed by diphosphomevalonate decarboxylase: THIAE_09055.
7. Isopentenyl diphosphate <=> Dimethylallyl diphosphate (R01123, EC 5.3.3.2). Catalysed by isopentenyl-diphosphate Delta-isomerase: THIAE_09035.

Reaction sequence 54 (genes listed for only part of it):
1. L-Valine <=> 3-Methyl-2-oxobutanoic acid. Reaction R01214 (THIAE_08300), as in step 5 of reaction sequence 3.
2. 3-Methyl-2-oxobutanoic acid <=> 2-Dehydropantoate. 5,10-Methylenetetrahydrofolate + 3-Methyl-2-oxobutanoic acid + H2O <=> Tetrahydrofolate + 2-Dehydropantoate (R01226, EC 2.1.2.11). Catalysed by 3-methyl-2-oxobutanoate hydroxymethyltransferase: THIAE_02480.
3. 2-Dehydropantoate <=> (R)-Pantoate. Reaction R02472. No gene is listed for this step.
4. New starting compound: L-Aspartate <=> beta-Alanine. L-Aspartate <=> beta-Alanine + CO2 (R00489, EC 4.1.1.11). Catalysed by aspartate 1-decarboxylase: THIAE_02490.
5. (R)-Pantoate + beta-Alanine <=> Pantothenate. ATP + (R)-Pantoate + beta-Alanine <=> AMP + Diphosphate + Pantothenate (R02473, EC 6.3.2.1). Catalysed by pantoate--beta-alanine ligase: THIAE_02485.

Reaction sequence 55 (genes listed for only part of it):
1. AMP <=> IMP. Reaction R00181. No gene is listed for this step.
2. IMP <=> Inosine. IMP + H2O <=> Inosine + Orthophosphate (R01126, EC 3.1.3.5, 3.1.3.-). Catalysed by 5'/3'-nucleotidase: surE (THIAE_05420); GMP/IMP 5'-nucleotidase: THIAE_07875.
3. From the substrate of step 1: AMP <=> Adenosine. AMP + H2O <=> Adenosine + Orthophosphate (R00183, EC 3.1.3.5). Catalysed by 5'/3'-nucleotidase: surE.
4. Adenosine <=> Inosine. Adenosine + H2O <=> Inosine + Ammonia (R01560, EC 3.5.4.4). Catalysed by purine-nucleoside/S-methyl-5'-thioadenosine phosphorylase / adenosine deaminase: THIAE_05535.
5. Inosine <=> Hypoxanthine. Inosine + Orthophosphate <=> Hypoxanthine + alpha-D-Ribose 1-phosphate (R01863, EC 2.4.2.1). Catalysed by purine-nucleoside/S-methyl-5'-thioadenosine phosphorylase / adenosine deaminase: THIAE_05535; purine/pyrimidine-nucleoside phosphorylase: THIAE_07770.
6. Hypoxanthine <=> Xanthine. Reaction R01768 or R01769. No gene is listed for this step.
7. Xanthine <=> Urate. Reaction R02103 or R02107. No gene is listed for this step.

Reaction sequence 56:
1. Chorismate <=> Prephenate (R01715, EC 5.4.99.5). Catalysed by chorismate mutase / prephenate dehydratase: THIAE_04875.
2. Prephenate <=> 3-(4-Hydroxyphenyl)pyruvate. Prephenate + NAD+ <=> 3-(4-Hydroxyphenyl)pyruvate + CO2 + NADH + H+ (R01728, EC 1.3.1.12). Catalysed by prephenate dehydrogenase: THIAE_04885.
3. 3-(4-Hydroxyphenyl)pyruvate <=> L-Tyrosine. L-Tyrosine + 2-Oxoglutarate <=> 3-(4-Hydroxyphenyl)pyruvate + L-Glutamate (R00734, EC 2.6.1.1, 2.6.1.9). Catalysed by aspartate aminotransferase: THIAE_09190; histidinol-phosphate aminotransferase: THIAE_04880, THIAE_07565.

Reaction sequence 57 (genes listed for only part of it):
1. L-Arginine <=> Agmatine. L-Arginine <=> Agmatine + CO2 (R00566, EC 4.1.1.19). Catalysed by arginine decarboxylase: THIAE_09275.
2. Agmatine <=> Putrescine. Reaction R01157. No gene is listed for this step.
3. New starting compound: S-Adenosyl-L-methionine <=> S-Adenosylmethioninamine. S-Adenosyl-L-methionine + H+ <=> S-Adenosylmethioninamine + CO2 (R00178, EC 4.1.1.50). Catalysed by S-adenosylmethionine decarboxylase: THIAE_00650.
4. S-Adenosylmethioninamine + Putrescine <=> Spermidine. S-Adenosylmethioninamine + Putrescine <=> 5'-Methylthioadenosine + Spermidine (R01920, EC 2.5.1.16). Catalysed by spermidine synthase: THIAE_00655.

Reaction sequence 58 (genes listed for only part of it):
1. Sedoheptulose 7-phosphate <=> D-glycero-beta-D-manno-Heptose 7-phosphate (R05645, EC 5.3.1.28). Catalysed by D-sedoheptulose 7-phosphate isomerase: THIAE_08365.
2. D-glycero-beta-D-manno-Heptose 7-phosphate <=> D-glycero-beta-D-manno-Heptose 1,7-bisphosphate. Reaction R05646. No gene is listed for this step.
3. D-glycero-beta-D-manno-Heptose 1,7-bisphosphate <=> D-glycero-beta-D-manno-Heptose 1-phosphate. D-glycero-beta-D-manno-Heptose 1,7-bisphosphate + H2O <=> D-glycero-beta-D-manno-Heptose 1-phosphate + Orthophosphate (R05647, EC 3.1.3.82). Catalysed by D-glycero-D-manno-heptose 1,7-bisphosphate phosphatase: THIAE_02935.
4. D-glycero-beta-D-manno-Heptose 1-phosphate <=> ADP-D-glycero-beta-D-manno-heptose. Reaction R05644. No gene is listed for this step.
5. ADP-D-glycero-beta-D-manno-heptose <=> ADP-L-glycero-beta-D-manno-heptose (R05176, EC 5.1.3.20). Catalysed by ADP-L-glycero-D-manno-heptose 6-epimerase: rfaD (THIAE_04145).

Reaction sequence 59:
1. Tetrahydrofolate <=> 5,10-Methylenetetrahydrofolate. 5,10-Methylenetetrahydrofolate + Glycine + H2O <=> Tetrahydrofolate + L-Serine (R00945, EC 2.1.2.1). Catalysed by glycine hydroxymethyltransferase: glyA (THIAE_03705).

The pathway described above: Metabolic pathways - Thiomicrospira aerophila
KEGG pathway tao01100
